One subsystem of ModelinRefCondition_g3p (SystemsBioinformatics/cbmpy), a genome-scale metabolic model of an organism or community that the file does not name: 5 reactions.
The model file names no subsystems; reactions are grouped by the subsystem or pathway that their identifiers have in BiGG, VMH, KEGG or MetaCyc, so a group may be only a fragment of its pathway.

reaction | equation | compartment | EC | gene rule | PMID
ferredoxin-nitrate reductase | 2 H+ + 2 Reduced ferredoxin + Nitrate -> H2O + 2 Oxidized ferredoxin + Nitric acid | cytosol | 1.7.7.2 | - | -
Ferredoxin-Nitrite Reductase | 8 H+ + 6 Reduced ferredoxin + Nitric acid -> 2 H2O + Ammonium + 6 Oxidized ferredoxin | cytosol | 1.7.7.1 | - | -
Cyanate aminohydrolase | 3 H+ + Bicarbonate + Cyanate -> 2 CO2 + Ammonium | cytosol | 4.2.1.104 | - | -
L-glutamate_ferredoxin oxidoreductase | 2 H+ + 2-Oxoglutarate + L-Glutamine + 2 Reduced ferredoxin -> 2 L-Glutamate + 2 Oxidized ferredoxin | cytosol | 1.4.7.1 | - | -
glycine cleavage system, cytosol | NADH + CO2 + Ammonium + 5,10-Methylenetetrahydrofolate -> NAD+ + 5,6,7,8-Tetrahydrofolate + Glycine | cytosol | 1.4.4.2, 1.8.1.4, 2.1.2.10 | - | -

Subsystem: Nitrogen metabolism